Leptolyngbya_sp.O-77 (paromita98/RECONSTRUCTION-OF-GENOME-SCALE-METABOLIC-MODEL): trehalose degradation V
Organism: an organism or community that the file does not name
8 reactions and 2 genes.

1. ATP:D-glucose 6-phosphotransferase (rxn00216_c0), EC 2.7.1.1, 2.7.1.2
   D-Glucose + ATP => H+ + ADP + D-glucose-6-phosphate  (cytosol)
   Genes: NZ_AP017367_1_584197_585234

2. alpha-D-Glucose 1-phosphate 1,6-phosphomutase (rxn00704_c0), EC 5.4.2.2, 2.7.5.1
   Glucose-1-phosphate <=> D-glucose-6-phosphate  (cytosol)
   Genes: NZ_AP017367_1_5402901_5401276

3. D-Ribose 1,5-phosphomutase (rxn00778_c0), EC 5.4.2.2, 2.7.5.1
   Ribose 1-phosphate <=> ribose-5-phosphate  (cytosol)
   Genes: NZ_AP017367_1_5402901_5401276

4. ATP:beta-D-glucose 6-phosphotransferase (rxn01169_c0), EC 2.7.1.1, 2.7.1.2
   beta-D-Glucose + ATP => H+ + ADP + beta-D-Glucose 6-phosphate  (cytosol)
   Genes: NZ_AP017367_1_584197_585234

5. alpha-D-glucose 1,6-phosphomutase (rxn12204_c0), EC 5.4.2.2, 2.7.5.1
   Glucose-1-phosphate <=> beta-D-Glucose 6-phosphate  (cytosol)
   Genes: NZ_AP017367_1_5402901_5401276

6. alpha-D-Hexose 1-phosphate 1,6-phosphomutase (rxn02379_c0), EC 5.4.2.2, 2.7.5.1
   alpha-D-Hexose 1-phosphate <=> alpha-D-Hexose 6-phosphate  (cytosol)
   Genes: NZ_AP017367_1_5402901_5401276

7. D-Ribose 1,5-phosphomutase (rxn15115_c0), EC 5.4.2.2, 2.7.5.1
   Ribose 1-phosphate <=> alpha-D-Ribose 5-phosphate  (cytosol)
   Genes: NZ_AP017367_1_5402901_5401276

8. ATP:alpha-D-glucose 6-phosphotransferase (rxn15249_c0), EC 2.7.1.1, 2.7.1.2
   ATP + ALPHA-D-GLUCOSE => H+ + ADP + 6-O-phosphonato-alpha-D-glucopyranose  (cytosol)
   Genes: NZ_AP017367_1_584197_585234

Genes: NZ_AP017367_1_584197_585234, NZ_AP017367_1_5402901_5401276